Histidine metabolism in Escherichia coli BL21 (genome 511693.15)
Subsystem of BiGGr 511693_15, a genome-scale metabolic model of Escherichia coli BL21 (genome 511693.15). It holds 8 reactions and 9 genes.
The model file names no subsystems; reactions are grouped by the subsystem or pathway that their identifiers have in BiGG, VMH, KEGG or MetaCyc, so a group may be only a fragment of its pathway.

reaction | equation | compartment | EC | gene rule | PMID
histidinol dehydrogenase | water + L-histidinol(1+) + 2 NAD(1-) → 3 hydron + L-histidine zwitterion + 2 NADH(2-) | cytosol | 1.1.1.23 | HBIDNICO_01909 | -
phosphoribosylpyrophosphate synthetase | ATP(4-) + D-ribofuranose 5-phosphate(2-) ⇌ adenosine 5'-monophosphate(2-) + hydron + 5-O-phosphonato-alpha-D-ribofuranosyl diphosphate(5-) | cytosol | 2.7.6.1 | HBIDNICO_01172 | -
ATP phosphoribosyltransferase | ATP(4-) + 5-O-phosphonato-alpha-D-ribofuranosyl diphosphate(5-) → diphosphate(3-) + 1-(5-phospho-beta-D-ribosyl)-ATP(6-) | cytosol | 2.4.2.17 | HBIDNICO_01908 | -
phosphoribosyl-ATP pyrophosphatase | water + 1-(5-phospho-beta-D-ribosyl)-ATP(6-) → hydron + diphosphate(3-) + 1-(5-phosphonato-beta-D-ribosyl)-5'-AMP(4-) | cytosol | 3.6.1.31 | HBIDNICO_01915 | -
1-(5-phosphoribosyl)-5-[(5-phosphoribosylamino)methylideneamino)imidazole-4-carboxamide isomerase | 1-(5-phospho-beta-D-ribosyl)-5-[(5-phospho-beta-D-ribosylamino)methylideneamino]imidazole-4-carboxamide(4-) ⇌ 5-[(5-phospho-1-deoxy-D-ribulos-1-ylimino)methylamino]-1-(5-phospho-beta-D-ribosyl)imidazole-4-carboxamide(4-) | cytosol | 5.3.1.16 | HBIDNICO_01913 | -
Imidazole-glycerol-3-phosphate synthase | L-glutamine + 5-[(5-phospho-1-deoxy-D-ribulos-1-ylimino)methylamino]-1-(5-phospho-beta-D-ribosyl)imidazole-4-carboxamide(4-) → 5-amino-1-(5-phospho-D-ribosyl)imidazole-4-carboxamide(2-) + D-erythro-1-(imidazol-4-yl)glycerol 3-phosphate(2-) + L-glutamate(1-) + hydron | cytosol | 2.4.2.-, 4.1.3.-, 4.3.2. | HBIDNICO_01912 and HBIDNICO_01914 | -
imidazoleglycerol-phosphate dehydratase | D-erythro-1-(imidazol-4-yl)glycerol 3-phosphate(2-) → water + 3-(imidazol-4-yl)-2-oxopropyl phosphate(2-) | cytosol | 4.2.1.19 | HBIDNICO_01911 | -
histidinol-phosphate transaminase | L-glutamate(1-) + 3-(imidazol-4-yl)-2-oxopropyl phosphate(2-) → 2-oxoglutarate(2-) + L-histidinol phosphate(1-) | cytosol | 2.6.1.9 | HBIDNICO_01910 | -

Genes: HBIDNICO_01908, HBIDNICO_01909, HBIDNICO_01911, HBIDNICO_01172, HBIDNICO_01915, HBIDNICO_01913, HBIDNICO_01910, HBIDNICO_01912, HBIDNICO_01914